AGORA2 Streptococcus pneumoniae 5652 06: Nucleotide salvage pathway
Organism: Streptococcus pneumoniae 5652 06
4 reactions and 4 genes.

- Adenine + 5-Phospho-alpha-D-ribose 1-diphosphate -> AMP + Diphosphate in the cytosol. Adenine Phosphoribosyltransferase (EC 2.4.2.7, 2.4.2.8), encoded by CN29_RS10100. Rhea 16612; KEGG R00190; MetaNetX MNXR95482.
- Guanine + 5-Phospho-alpha-D-ribose 1-diphosphate -> GMP + Diphosphate in the cytosol. Guanine Phosphoribosyltransferase (EC 2.4.2.22, 2.4.2.7, 2.4.2.8), encoded by CN29_RS03285. Rhea 25427; KEGG R01229; MetaNetX MNXR100409.
- Hypoxanthine + 5-Phospho-alpha-D-ribose 1-diphosphate -> IMP + Diphosphate in the cytosol. Hypoxanthine Phosphoribosyltransferase (Hypoxanthine) (EC 2.4.2.8), encoded by CN29_RS03285. Rhea 17976; KEGG R01132; MetaNetX MNXR100752.
- 5-Phospho-alpha-D-ribose 1-diphosphate + uracil -> Diphosphate + UMP in the cytosol. uracil phosphoribosyltransferase (EC 2.4.2.9), encoded by (CN29_RS06520 or CN29_RS08095) and CN29_RS08095. KEGG R00966; MetaNetX MNXR105142.

Genes: CN29_RS10100, CN29_RS03285, CN29_RS06520, CN29_RS08095